One subsystem of blankName (saracardoso/Metabolic_Models), a genome-scale metabolic model of Homo sapiens: 118 reactions and 159 genes.

1. MAR03965, EC 3.6.1.23
   dUDP + H2O → dUMP + H+ + Pi  (cytosol)
   Genes: DUT

2. MAR03968, EC 2.7.4.9
   ADP + dUDP ⇌ ATP + dUMP  (cytosol)
   Genes: DTYMK

3. MAR03966, EC 3.6.1.19
   ATP + H2O → AMP + H+ + PPi  (mitochondria)
   Genes: ITPA

4. MAR03967, EC 2.7.4.14
   CDP + GDP ⇌ CMP + GTP  (cytosol)
   Genes: CMPK1

5. MAR03999, EC 3.6.1.5
   ADP + H2O → AMP + H+ + Pi  (extracellular)
   Genes: ENTPD1 or ENTPD3 or ENTPD8
   Evidence: PMID 11278936 Closed in the default model.

6. MAR04024, EC 2.7.4.14, 2.7.4.25
   ADP + CDP ⇌ ATP + CMP  (cytosol)
   Genes: CMPK1
   Evidence: PMID 10462544, 11912132, 132087, 7581800, 8867780

7. MAR04026, EC 2.7.4.14
   ADP + CDP ⇌ ATP + CMP  (mitochondria)
   Genes: CMPK2
   Evidence: PMID 10462544, 11912132, 132087, 7581800, 8867780

8. MAR04054, EC 2.7.1.21
   ATP + thymidine → ADP + dTMP + H+  (cytosol)
   Genes: TK1
   Evidence: PMID 1063125, 14519855, 3457791 Closed in the default model.

9. MAR04061, EC 3.6.1.39, 3.6.1.5
   H2O + UTP → H+ + Pi + UDP  (extracellular)
   Genes: ENTPD1 or ENTPD3 or ENTPD8
   Evidence: PMID 15652174, 16752921, 17095758

10. MAR04083
   adenosine + ATP → ADP + AMP + H+  (mitochondria)
   Genes: ADK or DCK

11. MAR04136, EC 3.6.5.1, 3.6.5.2, 3.6.5.3, 3.6.5.4, 3.6.5.5, 3.6.5.6
   GTP + H2O → GDP + H+ + Pi  (extracellular)
   Genes: ENTPD2 or DNM2 or DNM1L or EEF1A2 or DNM1 or ENTPD1 or EFL1 or EEF1A1 or GFM2 or EEF2 or ENTPD3 or GFM1 or CANT1 or TUFM or ENTPD5 or ENTPD8 or ENTPD4 or ENTPD6 or DNM3
   Evidence: PMID 15652174, 16752921, 17095758

12. MAR04180, EC 2.7.1.48
   ATP + cytidine → ADP + CMP + H+  (cytosol)
   Genes: UCK1 or UCK2 or UCKL1
   Evidence: PMID 132087, 64250

13. MAR04185, EC 2.7.7.4
   ATP + H+ + sulfate → adenylyl sulfate + PPi  (cytosol)
   Genes: PAPSS1 or PAPSS2
   Evidence: PMID 10679223

14. MAR04186, EC 2.7.1.25
   adenylyl sulfate + ATP → ADP + H+ + PAPS  (cytosol)
   Genes: PAPSS1 or PAPSS2
   Evidence: PMID 10679223, 11931637

15. MAR04342, EC 3.6.1.5, 3.6.1.6
   H2O + IDP → H+ + IMP + Pi  (extracellular)
   Genes: ENTPD2 or ENTPD1 or ENTPD3 or CANT1 or ENTPD5 or ENTPD8 or ENTPD4 or ENTPD6
   Evidence: PMID 15652174, 16752921, 17095758 Closed in the default model.

16. MAR04344, EC 1.3.1.1
   5,6-Dihydrouracil + NAD+ → H+ + NADH + uracil  (cytosol)
   Evidence: PMID 1260500 Closed in the default model.

17. MAR04680, EC 2.4.2.3
   2-deoxy-D-ribose-1-phosphate + uracil ⇌ deoxyuridine + Pi  (cytosol)
   Genes: UPP2 or UPP1
   Evidence: PMID 14038100, 14156740, 6198074, 7838140

18. MAR04641, EC 2.7.1.21
   ATP + deoxyuridine → ADP + dUMP + H+  (cytosol)
   Genes: TK1
   Evidence: PMID 1063125, 16630572, 3457791 Closed in the default model.

19. MAR04483, EC 2.7.1.21
   ATP + thymidine → ADP + dTMP + H+  (mitochondria)
   Genes: TK2
   Evidence: PMID 1063125, 14519855, 3457791 Closed in the default model.

20. MAR04516, EC 3.6.1.12
   dCDP + H2O → dCMP + H+ + Pi  (cytosol)
   Genes: DCTPP1
   Evidence: PMID 6121703 Closed in the default model.

21. MAR04507, EC 3.5.4.12
   dCMP + H2O → dUMP + NH3  (cytosol)
   Genes: DCTD
   Evidence: PMID 8448179

22. MAR08450, EC 2.7.4.14
   dCDP + dGDP ⇌ dCMP + dGTP  (cytosol)
   Genes: CMPK1

23. MAR08452, EC 2.7.4.14
   2 dCDP ⇌ dCMP + dCTP  (cytosol)
   Genes: CMPK1

24. MAR08454, EC 2.7.4.14
   dADP + dCDP ⇌ dATP + dCMP  (cytosol)
   Genes: CMPK1

25. MAR07160, EC 2.7.7.7
   0.3 dATP + 0.2 dCTP + 0.2 dGTP + 0.3 dTTP → DNA + PPi  (cytosol)
   Genes: (POLE4 and POLE3) or (POLD1 and POLD3 and POLD2 and POLD4) or (POLA2 and POLA1) or (POLA2 and POLD1 and POLD3 and POLE2 and POLA1 and POLD2 and POLE4 and POLE3 and POLD4 and POLE) or REV3L or POLQ or POLB or POLI or RFC5 or TENT4A or POLK or POLM or POLN or MYBBP1A or POLG or POLL or POLH or POLG2

26. MAR07163, EC 3.1.11.2
   DNA + H2O → 0.3 dAMP + 0.2 dCMP + 0.2 dGMP + 0.3 dTMP + H+  (cytosol)
   Genes: (RAD1 and RAD9A) or ATRIP or TREX2 or TREX1 Closed in the default model.

27. MAR08456, EC 2.7.4.14
   dCDP + UDP ⇌ dCMP + UTP  (cytosol)
   Genes: CMPK1

28. MAR08463, EC 2.7.4.14
   CDP + dCDP ⇌ CTP + dCMP  (cytosol)
   Genes: CMPK1

29. MAR07161, EC 2.7.7.6, 2.7.7.19, 2.7.7.52
   0.18 ATP + 0.3 CTP + 0.34 GTP + 0.18 UTP → PPi + RNA  (cytosol)
   Genes: (POLR3G or POLR3GL) and (PAPOLA or PAPOLG or TENT2 or PAPOLB) and (TUT7 or TUT4 or TUT1) and POLR2J and POLR3B and POLR2B and POLR3E and POLR1H and POLR1A and POLR2E and POLRMT and POLR2F and POLR3H and POLR2C and POLR2I and MTPAP and POLR1B and POLR3F and POLR1E and POLR2D and POLR2K and POLR3A and POLR3K and POLR2H and POLR2G and POLR3D and POLR1C and POLR2L and POLR2A and POLR3C and POLR1D Closed in the default model.

30. MAR07164, EC 3.1.11.2
   H2O + RNA → 0.18 AMP + 0.3 CMP + 0.34 GMP + H+ + 0.18 UMP  (cytosol)
   Genes: (RAD1 and RAD9A) or ATRIP or TREX2 or TREX1 Closed in the default model.

31. MAR07863, EC 2.7.4.14
   CDP + UDP ⇌ CTP + UMP  (cytosol)
   Genes: CMPK1

32. MAR08465, EC 2.7.4.14
   2 CDP ⇌ CMP + CTP  (cytosol)
   Genes: CMPK1

33. MAR07865, EC 2.7.4.14
   2 UDP ⇌ UMP + UTP  (cytosol)
   Genes: CMPK1

34. MAR07867, EC 2.7.4.14
   GDP + UDP ⇌ GTP + UMP  (cytosol)
   Genes: CMPK1

35. MAR07869, EC 2.7.4.14
   dADP + UDP ⇌ dATP + UMP  (cytosol)
   Genes: CMPK1

36. MAR08469, EC 2.7.4.14
   CDP + dADP ⇌ CMP + dATP  (cytosol)
   Genes: CMPK1

37. MAR07871, EC 2.7.4.14
   dCDP + UDP ⇌ dCTP + UMP  (cytosol)
   Genes: CMPK1

38. MAR08471, EC 2.7.4.14
   CDP + dCDP ⇌ CMP + dCTP  (cytosol)
   Genes: CMPK1

39. MAR07873, EC 2.7.4.14
   dGDP + UDP ⇌ dGTP + UMP  (cytosol)
   Genes: CMPK1

40. MAR08448, EC 2.7.4.14
   CDP + dGDP ⇌ CMP + dGTP  (cytosol)
   Genes: CMPK1

41. MAR08467, EC 2.7.4.14
   CDP + UDP ⇌ CMP + UTP  (cytosol)
   Genes: CMPK1

42. MAR04601, EC 2.7.1.113
   ATP + deoxyguanosine → ADP + dGMP + H+  (mitochondria)
   Genes: DGUOK
   Evidence: PMID 15748706

43. MAR08481
   dADP + dGDP ⇌ dATP + dGMP  (mitochondria)

44. MAR04633, EC 2.7.1.76
   ATP + deoxyadenosine → ADP + dAMP + H+  (cytosol)
   Genes: ADA
   Evidence: PMID 11812127, 202960

45. MAR04806, EC 2.1.2.2
   10-formyl-THF + GAR → H+ + N-formyl-GAR + THF  (cytosol)
   Genes: GART
   Evidence: PMID 11381136, 4084560, 9265631

46. MAR05394, EC 3.5.4.15
   guanosine + H2O → NH3 + xanthosine  (cytosol)
   Evidence: PMID 10348987, 14725335 Closed in the default model.

47. MAR07162, EC 2.7.7.8
   0.18 ADP + 0.3 CDP + 0.34 GDP + 0.18 UDP → Pi + RNA  (cytosol)
   Genes: (POLR3G or POLR3GL) and (PAPOLA or PAPOLG or TENT2 or PAPOLB) and (TUT7 or TUT4 or TUT1) and POLR2J and POLR3B and POLR2B and POLR3E and POLR1H and POLR1A and POLR2E and POLRMT and POLR2F and POLR3H and POLR2C and POLR2I and MTPAP and POLR1B and POLR3F and POLR1E and POLR2D and POLR2K and POLR3A and POLR3K and POLR2H and POLR2G and POLR3D and POLR1C and POLR2L and POLR2A and POLR3C and POLR1D

48. MAR07713, EC 3.1.3.5
   AMP + H2O → adenosine + Pi  (lysosome)
   Genes: NT5C2 or NT5C1A or NT5C3A or NT5C or NT5E or NT5C3B or NT5C1B or NT5M or NT5C1B-RDH14 Closed in the default model.

49. MAR07716, EC 3.1.3.5
   H2O + UMP → Pi + uridine  (lysosome)
   Genes: NT5C2 or NT5C1A or NT5C3A or NT5C or NT5E or NT5C3B or NT5C1B or NT5M or NT5C1B-RDH14 Closed in the default model.

50. MAR07721, EC 3.1.3.5
   CMP + H2O → cytidine + Pi  (lysosome)
   Genes: NT5C2 or NT5C1A or NT5C3A or NT5C or NT5E or NT5C3B or NT5C1B or NT5M or NT5C1B-RDH14 Closed in the default model.

51. MAR07725, EC 3.1.3.-
   dTMP + H2O → Pi + thymidine  (lysosome)
   Genes: NT5C2 or NT5C1A or NT5C3A or NT5C or NT5E or NT5C3B or NT5C1B or NT5M or NT5C1B-RDH14 Closed in the default model.

52. MAR07728, EC 3.1.3.5
   GMP + H2O → guanosine + Pi  (lysosome)
   Genes: NT5C2 or NT5C1A or NT5C3A or NT5C or NT5E or NT5C3B or NT5C1B or NT5M or NT5C1B-RDH14 Closed in the default model.

53. MAR07800, EC 2.7.4.3
   ADP + GDP → AMP + GTP  (cytosol)
   Genes: AK5 Closed in the default model.

54. MAR07801, EC 2.7.4.10
   ADP + GDP ⇌ AMP + GTP  (mitochondria)
   Genes: AK3

55. MAR07802, EC 2.7.4.3
   2 dADP → dAMP + dATP  (cytosol)
   Genes: AK5 Closed in the default model.

56. MAR07866, EC 2.7.4.14
   2 UDP ⇌ UMP + UTP  (nucleus)
   Genes: CMPK1

57. MAR07864, EC 2.7.4.14
   CDP + UDP ⇌ CTP + UMP  (nucleus)
   Genes: CMPK1

58. MAR07885, EC 2.7.4.6
   ADP + CTP → ATP + CDP  (nucleus)
   Genes: NME1-NME2 or NME1 or NME2 Closed in the default model.

59. MAR08449, EC 2.7.4.14
   CDP + dGDP ⇌ CMP + dGTP  (nucleus)
   Genes: CMPK1

60. MAR07874, EC 2.7.4.14
   dGDP + UDP ⇌ dGTP + UMP  (nucleus)
   Genes: CMPK1

61. MAR07888, EC 2.7.4.6
   ADP + dGTP → ATP + dGDP  (nucleus)
   Genes: NME1-NME2 or NME1 or NME2 Closed in the default model.

62. MAR08451, EC 2.7.4.14
   dCDP + dGDP ⇌ dCMP + dGTP  (nucleus)
   Genes: CMPK1

63. MAR08453, EC 2.7.4.14
   2 dCDP ⇌ dCMP + dCTP  (nucleus)
   Genes: CMPK1

64. MAR08455, EC 2.7.4.14
   dADP + dCDP ⇌ dATP + dCMP  (nucleus)
   Genes: CMPK1

65. MAR07870, EC 2.7.4.14
   dADP + UDP ⇌ dATP + UMP  (nucleus)
   Genes: CMPK1

66. MAR07892, EC 2.7.4.6
   ADP + dATP → ATP + dADP  (nucleus)
   Genes: NME1-NME2 or NME1 or NME2 Closed in the default model.

67. MAR08470, EC 2.7.4.14
   CDP + dADP ⇌ CMP + dATP  (nucleus)
   Genes: CMPK1

68. MAR07868, EC 2.7.4.14
   GDP + UDP ⇌ GTP + UMP  (nucleus)
   Genes: CMPK1

69. MAR07872, EC 2.7.4.14
   dCDP + UDP ⇌ dCTP + UMP  (nucleus)
   Genes: CMPK1

70. MAR07891, EC 2.7.4.6
   ADP + dCTP → ATP + dCDP  (nucleus)
   Genes: NME1-NME2 or NME1 or NME2 Closed in the default model.

71. MAR08457, EC 2.7.4.14
   dCDP + UDP ⇌ dCMP + UTP  (nucleus)
   Genes: CMPK1

72. MAR08459, EC 2.7.4.14
   ADP + dCDP ⇌ ATP + dCMP  (nucleus)
   Genes: CMPK1

73. MAR08460, EC 2.7.4.14
   CDP + dCDP ⇌ CTP + dCMP  (nucleus)
   Genes: CMPK1

74. MAR08466, EC 2.7.4.14
   2 CDP ⇌ CMP + CTP  (nucleus)
   Genes: CMPK1

75. MAR08462, EC 2.7.4.14
   dCDP + GDP ⇌ dCMP + GTP  (nucleus)
   Genes: CMPK1

76. MAR08478, EC 2.7.1.74
   ADP + dCMP + H+ ⇌ ATP + deoxycytidine  (nucleus)
   Genes: DCK

77. MAR08479, EC 2.7.1.74
   dCMP + H+ + UDP ⇌ deoxycytidine + UTP  (nucleus)
   Genes: DCK

78. MAR08480, EC 3.5.4.5
   deoxycytidine + H2O → deoxyuridine + NH3  (nucleus)
   Genes: AICDA Closed in the default model.

79. MAR07884, EC 2.7.4.6
   ADP + UTP → ATP + UDP  (nucleus)
   Genes: NME1-NME2 or NME1 or NME2 Closed in the default model.

80. MAR08468, EC 2.7.4.14
   CDP + UDP ⇌ CMP + UTP  (nucleus)
   Genes: CMPK1

81. MAR08472, EC 2.7.4.14
   CDP + dCDP ⇌ CMP + dCTP  (nucleus)
   Genes: CMPK1

82. MAR07876, EC 2.7.4.14
   ADP + UDP ⇌ ATP + UMP  (nucleus)
   Genes: CMPK1

83. MAR08458, EC 2.7.4.14
   ADP + CDP ⇌ ATP + CMP  (nucleus)
   Genes: CMPK1

84. MAR08464, EC 2.7.4.14
   CDP + GDP ⇌ CMP + GTP  (nucleus)
   Genes: CMPK1

85. MAR07875, EC 2.7.4.14
   ADP + UDP ⇌ ATP + UMP  (mitochondria)
   Genes: CMPK2

86. MAR07717
   H2O + UMP → Pi + uridine  (mitochondria)
   Genes: NT5C2 or NT5C1A or NT5C3A or NT5C or NT5E or NT5C3B or NT5C1B or NT5M or NT5C1B-RDH14

87. MAR07878, EC 2.7.4.6
   ADP + dITP → ATP + dIDP  (cytosol)
   Genes: NME1-NME2 or NME3 or NME4 or NME5 or NME7 or NME6 or NME1 or NME2 Closed in the default model.

88. MAR07879, EC 3.6.1.19
   dITP + H2O → dIMP + H+ + PPi  (cytosol)
   Genes: ITPA

89. MAR07880, EC 3.1.3.-
   dIMP + H2O → deoxyinosine + Pi  (cytosol)
   Genes: NT5C

90. MAR07881, EC 2.7.4.6
   ADP + dITP → ATP + dIDP  (nucleus)
   Genes: NME1-NME2 or NME1 or NME2 Closed in the default model.

91. MAR07882, EC 2.7.4.6
   ADP + GTP → ATP + GDP  (nucleus)
   Genes: NME1-NME2 or NME1 or NME2 Closed in the default model.

92. MAR07883, EC 2.7.4.6
   ADP + UTP ⇌ ATP + UDP  (mitochondria)
   Genes: NME1-NME2 or NME3 or NME4 or NME5 or NME7 or AK9 or NME6 or NME1 or NME2

93. MAR07886, EC 2.7.4.6
   ADP + dTTP ⇌ ATP + dTDP  (mitochondria)
   Genes: NME1-NME2 or NME3 or NME4 or NME5 or NME7 or AK9 or NME6 or NME1 or NME2

94. MAR07887, EC 2.7.4.6
   ADP + dTTP → ATP + dTDP  (nucleus)
   Genes: NME1-NME2 or NME1 or NME2 Closed in the default model.

95. MAR07889, EC 2.7.4.6
   ADP + dUTP → ATP + dUDP  (nucleus)
   Genes: NME1-NME2 or NME1 or NME2 Closed in the default model.

96. MAR07890, EC 2.7.4.6
   ADP + dCTP ⇌ ATP + dCDP  (mitochondria)
   Genes: NME1-NME2 or NME3 or NME4 or NME5 or NME7 or AK9 or NME6 or NME1 or NME2

97. MAR07893, EC 2.7.4.6
   ADP + ITP → ATP + IDP  (nucleus)
   Genes: NME1-NME2 or NME1 or NME2 Closed in the default model.

98. MAR08083, EC 3.1.4.35
   cGMP + H2O → GMP + H+  (nucleus)
   Genes: PDE4A or PDE8A or PDE6C or PDE4C or PDE10A or PDE8B or PDE4D or PDE1A or PDE1B or PDE11A or PDE6A or PDE6B or IL18BP or PDE5A or PDE6H or PDE3B or PDE1C or PDE6D or PDE9A or PDE7B or PDE3A or PDE4B or PDE6G or PDE2A or PDE7A Closed in the default model.

99. MAR08085, EC 3.1.4.17
   cGMP + H2O → GMP + H+  (Golgi apparatus)
   Genes: PDE4A or PDE8A or PDE6C or PDE4C or PDE10A or PDE8B or PDE4D or PDE1A or PDE1B or PDE11A or PDE6A or PDE6B or IL18BP or PDE5A or PDE6H or PDE3B or PDE1C or PDE6D or PDE9A or PDE7B or PDE3A or PDE4B or PDE6G or PDE2A or PDE7A Closed in the default model.

100. MAR08087, EC 3.1.4.17
   cAMP + H2O → AMP + H+  (Golgi apparatus)
   Genes: PDE4A or PDE8A or PDE6C or PDE4C or PDE10A or PDE8B or PDE4D or PDE1A or PDE1B or PDE11A or PDE6A or PDE6B or IL18BP or PDE5A or PDE6H or PDE3B or PDE1C or PDE6D or PDE9A or PDE7B or PDE3A or PDE4B or PDE6G or PDE2A or PDE7A Closed in the default model.

101. MAR08443, EC 3.6.1.13
   ADP-glucose + H2O → AMP + glucose-1-phosphate + 2 H+  (cytosol)
   Genes: NUDT5 or ADPRM or NUDT9

102. MAR08444, EC 3.6.1.13
   ADP-mannose + H2O → AMP + 2 H+ + mannose-1-phosphate  (cytosol)
   Genes: NUDT5 or ADPRM or NUDT9

103. MAR08445
   ATP + cytidine → ADP + CMP + H+  (mitochondria)
   Genes: UCK1 or UCK2 or UCKL1

104. MAR08446, EC 3.5.4.5
   cytidine + H2O → NH3 + uridine  (nucleus)
   Genes: AICDA Closed in the default model.

105. MAR08461, EC 2.7.4.3
   dCDP + GDP → dCMP + GTP  (cytosol)
   Genes: AK5 Closed in the default model.

106. MAR08473, EC 3.5.4.4
   deoxyadenosine + H2O → deoxyinosine + NH3  (extracellular)
   Genes: ADA

107. MAR08474, EC 3.6.1.5, 3.6.1.6, 3.6.1.42
   ATP + 2 H2O → AMP + 2 H+ + 2 Pi  (extracellular)
   Genes: ENTPD2 or ENTPD1 or ENTPD3 or CANT1 or ENTPD5 or ENTPD8 or ENTPD4 or ENTPD6 Closed in the default model.

108. MAR08477
   ADP + dCMP + H+ ⇌ ATP + deoxycytidine  (mitochondria)
   Genes: DCK

109. MAR08482, EC 1.8.1.9
   H+ + NADPH + oxidized thioredoxin → NADP+ + thioredoxin  (mitochondria)
   Genes: TXNRD2 or TXNRD3 or TXNRD1 Closed in the default model.

110. MAR08483, EC 3.6.1.23
   dUTP + H2O → dUMP + H+ + PPi  (nucleus)
   Genes: DUT

111. MAR08485, EC 3.6.1.6
   H2O + UDP → H+ + Pi + UMP  (Golgi apparatus)
   Genes: CANT1 or ENTPD4 or ENTPD6

112. MAR08486, EC 2.4.2.1
   adenosine + Pi ⇌ adenine + ribose-1-phosphate  (cytosol)
   Genes: PNP

113. MAR08487, EC 3.1.3.5
   H2O + UMP → Pi + uridine  (extracellular)
   Genes: NT5C3A or NT5E Closed in the default model.

114. MAR08488, EC 3.6.1.19
   H2O + XTP → H+ + PPi + xanthosine-5-phosphate  (cytosol)
   Genes: ITPA

115. MAR08489, EC 3.6.1.19
   H2O + ITP → H+ + IMP + PPi  (cytosol)
   Genes: ITPA

116. MAR04640, EC 2.7.4.4, 2.7.4.9
   ATP + dUMP → ADP + dUDP  (mitochondria)
   Genes: DTYMK
   Evidence: PMID 13363863, 13363863

117. MAR06625, EC 2.7.1.21
   ATP + deoxyuridine → ADP + dUMP + H+  (mitochondria)
   Genes: TK2 Closed in the default model.

118. MAR06626, EC 3.1.3.-
   dUMP + H2O → deoxyuridine + Pi  (mitochondria)
   Genes: NT5C or NT5M Closed in the default model.

Genes: DUT, ITPA, CMPK1, DTYMK, ENTPD1, ENTPD3, ENTPD8, CMPK2, TK1, ADK, DCK, ENTPD2, DNM2, DNM1L, EEF1A2, DNM1, EFL1, EEF1A1, GFM2, EEF2, GFM1, CANT1, TUFM, ENTPD5, ENTPD4, ENTPD6, DNM3, UCK1, UCK2, UCKL1, PAPSS1, PAPSS2, TK2, DCTD, DCTPP1, DGUOK, ADA, UPP2, UPP1, GART, NT5C, NT5M, POLE4, POLE3, POLD1, POLD3, POLD2, POLD4, POLA2, POLA1, POLE2, POLE, REV3L, POLQ, POLB, POLI, RFC5, TENT4A, POLK, POLM, POLN, MYBBP1A, POLG, POLL, POLH, POLG2, POLR3G, POLR3GL, PAPOLA, PAPOLG, TENT2, PAPOLB, TUT7, TUT4, TUT1, POLR2J, POLR3B, POLR2B, POLR3E, POLR1H, POLR1A, POLR2E, POLRMT, POLR2F, POLR3H, POLR2C, POLR2I, MTPAP, POLR1B, POLR3F, POLR1E, POLR2D, POLR2K, POLR3A, POLR3K, POLR2H, POLR2G, POLR3D, POLR1C, POLR2L, POLR2A, POLR3C, POLR1D, RAD1, RAD9A, ATRIP, TREX2, TREX1, NT5C2, NT5C1A, NT5C3A, NT5E, NT5C3B, NT5C1B, NT5C1B-RDH14, AK5, AK3, NME1-NME2, NME3, NME4, NME5, NME7, NME6, NME1, NME2, AK9, PDE4A, PDE8A, PDE6C, PDE4C, PDE10A, PDE8B, PDE4D, PDE1A, PDE1B, PDE11A, PDE6A, PDE6B, IL18BP, PDE5A, PDE6H, PDE3B, PDE1C, PDE6D, PDE9A, PDE7B, PDE3A, PDE4B, PDE6G, PDE2A, PDE7A, NUDT5, ADPRM, NUDT9, AICDA, TXNRD2, TXNRD3, TXNRD1, PNP

Subsystem: Nucleotide metabolism